One subsystem of 1950410.0 (lanl/friendlyNets), a genome-scale metabolic model of Bacteroidales bacterium UBA1458: 46 reactions and 20 genes.
The model file names no subsystems; reactions are grouped by the subsystem or pathway that their identifiers have in BiGG, VMH, KEGG or MetaCyc, so a group may be only a fragment of its pathway.

reaction | equation | compartment | EC | gene rule | PMID
ATP:CMP phosphotransferase | ATP + CMP + H+ <=> ADP + CDP | cytosol | 2.7.4.14, 2.7.4.25 | MDA3823720.1 | -
ATP:CDP phosphotransferase | ATP + CDP => ADP + CTP | cytosol | 2.7.4.6 | - | -
CTP aminohydrolase | H2O + CTP + H+ => NH3 + UTP | cytosol | 3.5.4.13 | MDA3821865.1 | -
Uridine triphosphate pyrophosphohydrolase | H2O + UTP => PPi + 2 H+ + UMP | cytosol | 3.6.1.19, 3.6.1.8 | MDA3821588.1 | -
dATP:uridine 5'-phosphotransferase | dATP + Uridine <=> dADP + H+ + UMP | cytosol | 2.7.1.48 | MDA3821784.1 | -
Uridine 5'-monophosphate phosphohydrolase | H2O + UMP => Phosphate + Uridine | cytosol | 3.1.3.5 | MDA3823972.1 or MDA3823468.1 | -
dTTP:uridine 5'-phosphotransferase | Uridine + TTP => H+ + UMP + dTDP | cytosol | 2.7.1.48 | MDA3821784.1 | -
dGTP:uridine 5'-phosphotransferase | dGTP + Uridine <=> H+ + UMP + dGDP | cytosol | 2.7.1.48 | MDA3821784.1 | -
ATP:UMP phosphotransferase | ATP + H+ + UMP <=> ADP + UDP | cytosol | 2.7.4.14, 2.7.4.22, 2.7.4.4 | MDA3822902.1 | -
dCTP:uridine 5'-phosphotransferase | Uridine + dCTP <=> H+ + UMP + dCDP | cytosol | 2.7.1.48 | MDA3821784.1 | -
dUTP:uridine 5'-phosphotransferase | Uridine + dUTP <=> H+ + UMP + dUDP | cytosol | 2.7.1.48 | MDA3821784.1 | -
ITP:uridine 5'-phosphotransferase | ITP + Uridine <=> IDP + H+ + UMP | cytosol | 2.7.1.48 | MDA3821784.1 | -
dUTP:cytidine 5'-phosphotransferase | dUTP + Cytidine <=> dUDP + CMP + H+ | cytosol | 2.7.1.48 | MDA3821784.1 | -
ATP:dCMP phosphotransferase | dCMP + ATP + H+ <=> dCDP + ADP | cytosol | 2.7.4.14, 2.7.4.25 | MDA3823720.1 | -
dCTP:cytidine 5'-phosphotransferase | dCTP + Cytidine <=> CMP + H+ + dCDP | cytosol | 2.7.1.48 | MDA3821784.1 | -
dGTP:cytidine 5'-phosphotransferase | dGTP + Cytidine <=> CMP + H+ + dGDP | cytosol | 2.7.1.48 | MDA3821784.1 | -
ATP:dTDP phosphotransferase | ATP + dTDP => ADP + TTP | cytosol | 2.7.4.6 | - | -
dTTP:cytidine 5'-phosphotransferase | TTP + Cytidine => CMP + H+ + dTDP | cytosol | 2.7.1.48 | MDA3821784.1 | -
UTP:uridine 5'-phosphotransferase | UTP + Uridine => UDP + H+ + UMP | cytosol | 2.7.1.48 | MDA3821784.1 | -
GTP:uridine 5'-phosphotransferase | GTP + Uridine => GDP + H+ + UMP | cytosol | 2.7.1.48 | MDA3821784.1 | -
ATP:uridine 5'-phosphotransferase | ATP + Uridine => ADP + H+ + UMP | cytosol | 2.7.1.48 | MDA3821784.1 | -
dATP:cytidine 5'-phosphotransferase | dATP + Cytidine <=> CMP + H+ + dADP | cytosol | 2.7.1.48 | MDA3821784.1 | -
UTP:L-glutamine amido-ligase (ADP-forming) | H2O + ATP + L-Glutamine + UTP => ADP + Phosphate + L-Glutamate + CTP + 2 H+ | cytosol | 6.3.4.2 | MDA3824074.1 | -
CTP diphosphohydrolase (diphosphate-forming) | H2O + CTP => PPi + CMP + 2 H+ | cytosol | 3.6.1.-, 3.6.1.65, 3.6.1.8 | MDA3821588.1 | -
UTP:ammonia ligase(ADP-forming) | ATP + NH3 + UTP => ADP + Phosphate + CTP + 2 H+ | cytosol | 6.3.4.2 | MDA3824074.1 | -
UTP:cytidine 5'-phosphotransferase | UTP + Cytidine => UDP + CMP + H+ | cytosol | 2.7.1.48 | MDA3821784.1 | -
orotidine-5'-phosphate carboxy-lyase (UMP-forming) | Orotidylic acid + H+ => UMP + CO2 | cytosol | 4.1.1.23 | MDA3823081.1 | -
(S)-Dihydroorotate amidohydrolase | H2O + S-Dihydroorotate <=> N-Carbamoyl-L-aspartate + H+ | cytosol | 3.5.2.3 | MDA3823709.1 | -
Cytidine-5'-monophosphate phosphohydrolase | H2O + CMP => Phosphate + Cytidine | cytosol | 3.1.3.5, 3.1.3.91 | MDA3823972.1 or MDA3823468.1 | -
GTP:cytidine 5'-phosphotransferase | GTP + Cytidine => GDP + CMP + H+ | cytosol | 2.7.1.-, 2.7.1.48 | MDA3821784.1 | -
ATP:cytidine 5'-phosphotransferase | ATP + Cytidine => ADP + CMP + H+ | cytosol | 2.7.1.-, 2.7.1.213, 2.7.1.48 | MDA3821784.1 | -
hydrogen-carbonate:L-glutamine amido-ligase (ADP-forming, carbamate-phosphorylating) | H2O + 2 ATP + L-Glutamine + H2CO3 => 2 ADP + Phosphate + L-Glutamate + 2 H+ + Carbamoylphosphate | cytosol | 6.3.5.5 | (MDA3821499.1 or MDA3823708.1) and MDA3824177.1 | -
Carbamoyl-phosphate:L-aspartate carbamoyltransferase | L-Aspartate + Carbamoylphosphate => Phosphate + H+ + N-Carbamoyl-L-aspartate | cytosol | 2.1.3.2 | MDA3821112.1 | -
dCTP aminohydrolase | H2O + H+ + dCTP => NH3 + dUTP | cytosol | 3.5.4.13 | MDA3821865.1 | -
dUTP nucleotidohydrolase | H2O + dUTP => PPi + 2 H+ + dUMP | cytosol | 3.6.1.19, 3.6.1.23 | MDA3822974.1 | -
2'-Deoxyuridine 5'-monophosphate phosphohydrolase | H2O + dUMP => Phosphate + Deoxyuridine | cytosol | 3.1.3.5 | MDA3823972.1 or MDA3823468.1 or MDA3823972.1 | -
deoxyuridine:orthophosphate 2-deoxy-D-ribosyltransferase | Phosphate + Deoxyuridine <=> Uracil + deoxyribose-1-phosphate | cytosol | 2.4.2.1, 2.4.2.23, 2.4.2.3 | MDA3821671.1 | -
UMP:diphosphate phospho-alpha-D-ribosyltransferase | Uracil + PRPP => PPi + H+ + UMP | cytosol | 2.4.2.9 | MDA3821113.1 and MDA3823809.1 | -
NADPH:oxidized-thioredoxin oxidoreductase | NADPH + H+ + trdox <=> NADP + trdrd | cytosol | 1.6.4.5, 1.8.1.9 | MDA3821547.1 | -
ATP:UDP phosphotransferase | ATP + UDP => ADP + UTP | cytosol | 2.7.4.6 | - | -
2'-Deoxycytidine 5'-monophosphate phosphohydrolase | H2O + dCMP => Deoxycytidine + Phosphate | cytosol | 3.1.3.-, 3.1.3.5 | MDA3823972.1 or MDA3823468.1 | -
ATP:deoxycitidine 5'-phosphotransferase | ATP + Deoxycytidine => ADP + H+ + dCMP | cytosol | 2.7.1.145, 2.7.1.74 | - | -
dCMP aminohydrolase | H2O + H+ + dCMP => dUMP + NH3 | cytosol | 3.5.4.12 | MDA3821152.1 | -
Thymidylate 5'-phosphohydrolase | dTMP + H2O => Phosphate + Thymidine | cytosol | 3.1.3.35, 3.1.3.5 | MDA3823468.1 or MDA3823972.1 | -
ATP:thymidine 5'-phosphotransferase | ATP + Thymidine => ADP + H+ + dTMP | cytosol | 2.7.1.21 | - | -
ATP:dTMP phosphotransferase | ATP + H+ + dTMP => ADP + dTDP | cytosol | 2.7.4.12, 2.7.4.13, 2.7.4.9 | - | -

Genes: MDA3823720.1, MDA3821784.1, MDA3823972.1, MDA3823468.1, MDA3823081.1, MDA3821152.1, MDA3823709.1, MDA3821588.1, MDA3821113.1, MDA3823809.1, MDA3824074.1, MDA3821112.1, MDA3821865.1, MDA3821499.1, MDA3823708.1, MDA3824177.1, MDA3822902.1, MDA3821671.1, MDA3822974.1, MDA3821547.1

Subsystem: Pyrimidine metabolism